Organism: Parabacteroides sp. 20_3
Category: Metabolite Pathway / Metabolic
Propagated by homology from SMP0002108

Description
2-O-α-Mannosyl-D-glycerate (MG; also named as Alpha-Mannosylglycerate) is an organic compound that will affect the osmosis in hyperthermophilic archaea and bacteria. In E.coli, 2-O-α-mannosyl-D-glycerate PTS permease (mngA) import MG into cell, and then phosphorylate MG to 2-O-(6-phospho-α-mannosyl)-D-glycerate by phosphocarrier protein HPr. 2-O-(6-phospho-α-mannosyl)-D-glycerate is converted to glyceric acid as well as mannose 6-phosphate by alpha-mannosidase mngB. Finally, glyceric acid is catalyzed to 2-Phospho-D-glyceric acid with ATP as energy source by Glycerate kinase 2. E.coli can't use MG as osmotic stress protection, but it can use MG as a carbon source.

Pathway: 2-O-alpha-Mannosyl-D-glycerate Degradation (SMP0487659, PW511113)